Gut microbiome atlas model msp_0696: Phenylalanine metabolism
Organism: Acidaminococcus fermentans (metagenomic species pangenome msp_0696)
9 reactions.
The model file names no subsystems; reactions are grouped by the subsystem or pathway that their identifiers have in BiGG, VMH, KEGG or MetaCyc, so a group may be only a fragment of its pathway.

1. L-Phenylalanine:2-oxoglutarate aminotransferase (rxn00493), EC 2.6.1.1, 2.6.1.1, 2.6.1.9, 2.6.1.5, 2.6.1.57, 2.6.1.58, 2.6.1.9
   2-Oxoglutarate + L-Phenylalanine <-> L-Glutamate + Phenylpyruvate  (cytosol)

2. 4-hydroxy-2-oxopentanoate pyruvate-lyase (rxn00540), EC 4.1.3.39
   Pyruvate + Acetaldehyde <-> 4-Hydroxy-2-oxovalerate  (cytosol)

3. N-Benzoylglycine amidohydrolase (rxn01037), EC 3.5.1.32
   H2O + Hippurate <-> Glycine + Benzoate  (cytosol)

4. S-Adenosyl-L-methionine:caffeoyl-CoA 3-O-methyltransferase (rxn01426), EC 2.1.1.104
   S-Adenosyl-L-methionine + Caffeoyl-CoA -> S-Adenosyl-homocysteine + H+ + Feruloyl-CoA  (cytosol)

5. Phenylpropanoate:NAD+ delta2-oxidoreductase (rxn01610), EC 1.3.1.31
   NADH + H+ + (E)-Cinnamate -> NAD + Phenylpropanoate  (cytosol)

6. 3-phenylpropanoate,NADH:oxygen oxidoreductase (2,3-hydroxylating) (rxn04597), EC 1.14.12.19, 1.14.12.-
   NADH + O2 + H+ + Phenylpropanoate -> NAD + cis-3-(3-carboxyethyl)-3,5-cyclohexadiene-1,2-diol  (cytosol)

7. 2-phenylacetamide amidohydrolase (rxn01843), EC 3.5.1.4
   H2O + H+ + 2-Phenylacetamide <-> NH3 + PACT  (cytosol)

8. trans-Cinnamate,NADH:oxygen oxidoreductase (2,3-hydroxylating) (rxn04598), EC 1.14.12.19, 1.14.12.-
   NADH + O2 + H+ + (E)-Cinnamate -> NAD + cis-3-(3-Carboxyethenyl)-3,5-cyclohexadiene-1,2-diol  (cytosol)

9. (S)-3-hydroxyacyl-CoA:NAD+ oxidoreductase (rxn04750), EC 1.1.1.35
   NADH + H+ + 3-Oxoadipyl-CoA -> NAD + (3S)-3-Hydroxyadipyl-CoA  (cytosol)